OtherAsp_10_50_loc (panAsp-GEM): Styrene degradation
Organism: Aspergillus
6 reactions and 5 genes.

- Fumarate + Acetoacetate <-> H2O + 4-Fumarylacetoacetate in the cytoplasm. 4-fumarylacetoacetate fumarylhydrolase (EC 3.7.1.2), encoded by cluster_1886. Included by getKEGGModelForOrganism (using HMMs)
- H2O + 2-Phenylacetamide <-> Ammonia + Phenylacetic acid in the cytoplasm. 2-phenylacetamide amidohydrolase (EC 3.5.1.4), encoded by cluster_16113. Included by getKEGGModelForOrganism (using HMMs)
- Oxygen + [Reduced NADPH---hemoprotein reductase] + Phenylacetic acid <-> H2O + [Oxidized NADPH---hemoprotein reductase] + 2-Hydroxyphenylacetate in the cytoplasm. phenylacetate,[reduced NADPH---hemoprotein reductase]:oxygen oxidoreductase (2-hydroxylating) (EC 1.14.14.54), encoded by cluster_3455. Included by getKEGGModelForOrganism (using HMMs)
- 2 H2O + Phenylacetonitrile <-> Ammonia + Phenylacetic acid in the cytoplasm. phenylacetonitrile aminohydrolase (EC 3.5.5.1), encoded by cluster_11799. Included by getKEGGModelForOrganism (using HMMs)
- 2 H2O + Phenylacetonitrile <-> Ammonia + Phenylacetic acid in the cytoplasm. phenylacetonitrile aminohydrolase (EC 3.5.5.1), encoded by cluster_13507. Included by getKEGGModelForOrganism (using HMMs)
- Ammonia + Acrylic acid <-> H2O + Acrylamide in the cytoplasm. AMID5 (EC 3.5.1.4), encoded by cluster_16113. Included by getKEGGModelForOrganism (using HMMs)

Genes: cluster_1886, cluster_16113, cluster_3455, cluster_11799, cluster_13507